Enterobacter-Hormaechei (paromita98/RECONSTRUCTION-OF-GENOME-SCALE-METABOLIC-MODEL): heme b biosynthesis I (aerobic)
Organism: Enterobacter hormaechei
7 reactions and 3 genes.

reaction | equation | compartment | EC | gene rule | PMID
Uroporphyrinogen-III carboxy-lyase | 4 H+ + UroporphyrinogenIII -> 4 CO2 + CoproporphyrinogenIII | cytosol | 4.1.1.37 | NZ_CP035385_1_268043_269104 | -
Coproporphyrinogen:oxygen oxidoreductase(decarboxylating) | 2 H+ + O2 + CoproporphyrinogenIII -> 2 H2O + 2 CO2 + ProtoporphyrinogenIX | cytosol | 1.3.3.3 | NZ_CP035385_1_3384447_3385322 | -
Protoporphyrinogen-IX:oxygen oxidoreductase | 3 O2 + 2 ProtoporphyrinogenIX -> 6 H2O + 2 Protoporphyrin | cytosol | 1.3.3.4 | NZ_CP035385_1_4606102_4605560 | -
protoporphyrinogen oxidase (aerobic) | 1.5 O2 + ProtoporphyrinogenIX -> 3 H2O + Protoporphyrin | cytosol | 1.3.3.4 | NZ_CP035385_1_4606102_4605560 | -
protoporphyrinogen oxidase (anaerobic) | 3 Fumarate + ProtoporphyrinogenIX -> 3 Succinate + Protoporphyrin | cytosol | 1.3.3.4 | NZ_CP035385_1_4606102_4605560 | -
coproporphyrinogen oxidase | 2 H+ + 2 O2 + CoproporphyrinogenIII -> 2 CO2 + 2 H2O2 + ProtoporphyrinogenIX | cytosol | 1.3.3.3 | NZ_CP035385_1_3384447_3385322 | -
Uroporphyrinogen I carboxy-lyase | 4 H+ + UroporphyrinogenI -> 4 CO2 + CoproporphyrinogenI | cytosol | 4.1.1.37 | NZ_CP035385_1_268043_269104 | -